Vitamin B6 metabolism in Salmonella enterica subsp enterica serovar Agona str 03 O 05
Subsystem of AGORA2 Salmonella enterica subsp enterica serovar Agona str 03 O 05, a genome-scale metabolic model of Salmonella enterica subsp enterica serovar Agona str 03 O 05, version 2.01. It holds 15 reactions and 22 genes.

1. Erythrose 4-phosphate dehydrogenase (E4PD), EC 1.2.1.72
   D-Erythrose 4-phosphate + H2O + NAD+ <=> 4-Phospho-D-erythronate + 2 H+ + NADH  (cytosol)
   Genes: (SA03_RS19550 or SA03_RS21055) or (SA03_RS08425 or WP_000218338.1)

2. Erythronate 4-phosphate (4per) dehydrogenase (PERD), EC 1.1.1.290
   4-Phospho-D-erythronate + NAD+ <=> H+ + NADH + 2-Oxo-3-hydroxy-4-phosphobutanoate  (cytosol)
   Genes: 1265636.3.3146_3.peg

3. O-Phospho-4-hydroxy-L-threonine:2-oxoglutarate aminotransferase (OHPBAT), EC 2.6.1.52
   L-glutamate + 2-Oxo-3-hydroxy-4-phosphobutanoate <=> 2-Oxoglutarate + O-Phospho-4-hydroxy-L-threonine  (cytosol)
   Genes: 1265636.3.2585.peg

4. 4-Hydroxy-L-threonine synthase (4HTHRS), EC 4.2.3.1
   H2O + O-Phospho-4-hydroxy-L-threonine => 4-Hydroxy-L-threonine + phosphate  (cytosol)
   Genes: WP_000781110.1 or SA03_RS23725

5. NAD-dependent threonine 4-phosphate dehydrogenase (PHTHRDH), EC 1.1.1.262
   NAD+ + O-Phospho-4-hydroxy-L-threonine <=> 2-Amino-3-oxo-4-phosphonooxybutyrate + H+ + NADH  (cytosol)
   Genes: 1265636.3.384_6.peg

6. 4-hydroxythreonine-4-phosphate dehydrogenase (AMOPBHL), EC 1.1.1.262
   2-Amino-3-oxo-4-phosphonooxybutyrate + H+ => 3-Amino-2-oxopropyl phosphate + CO2  (cytosol)
   Genes: WP_000448751.1 or SA03_RS26275 or SA03_RS08885

7. pyridoxine 5-phosphate synthase (PDX5PSYN), EC 2.6.99.2
   3-Amino-2-oxopropyl phosphate + 1-deoxy-D-xylulose 5-phosphate => 2 H2O + H+ + Pyridoxine 5-phosphate + phosphate  (cytosol)
   Genes: 1265636.3.3872.peg

8. Pyridoxine 5-Phosphate Oxidase (PDX5PO), EC 1.4.3.5
   O2 + Pyridoxine 5-phosphate => Hydrogen peroxide + Pyridoxal 5-phosphate  (cytosol)
   Genes: 1265636.3.578.peg

9. Pyridoxal 5-Phosphate Phosphatase (PYDXPP), EC 3.1.3.74
   H2O + Pyridoxal 5-phosphate => phosphate + Pyridoxal  (cytosol)
   Genes: 1265636.3.3270_16.peg

10. Pyridoxal Kinase (PYDXK), EC 2.7.1.35
   ATP + Pyridoxal => ADP + H+ + Pyridoxal 5-phosphate  (cytosol)
   Genes: 1265636.3.2491_11.peg or 1265636.3.580_11.peg

11. pyridoxine 5-phosphate oxidase (anaerboic (PDX5PO2), EC 1.4.3.5
   NAD+ + Pyridoxine 5-phosphate => H+ + NADH + Pyridoxal 5-phosphate  (cytosol)

12. 4-(phosphonooxy)threonine:NAD oxidoreductase (POTOR)
   NAD+ + O-Phospho-4-hydroxy-L-threonine <=> 3-Amino-2-oxopropyl phosphate + CO2 + NADH  (cytosol)
   Genes: WP_000448751.1 or SA03_RS26275 or SA03_RS08885

13. Pyridoxamine Kinase (PYDAMK), EC 2.7.1.35
   ATP + Pyridoxamine => ADP + H+ + Pyridoxamine 5-phosphate  (cytosol)
   Genes: (SA03_RS09770 or SA03_RS18460) or (SA03_RS23720 or WP_000241685.1)

14. Pyridoxamine 5-Phosphate Oxidase (PYAM5POr), EC 1.4.3.5
   H2O + O2 + Pyridoxamine 5-phosphate => Hydrogen peroxide + Ammonium + Pyridoxal 5-phosphate  (cytosol)
   Genes: SA03_RS09760

15. Pyridoxine Kinase (PYDXNK), EC 2.7.1.35
   ATP + Pyridoxine => ADP + H+ + Pyridoxine 5-phosphate  (cytosol)
   Genes: (SA03_RS09770 or SA03_RS18460) or (WP_000241685.1 or SA03_RS23720)